Novobiocin biosynthesis in Staphylothermus marinus (strain ATCC 43588 / DSM 3639 / F1)
Subsystem of Path2Models BMID000000141849, a genome-scale metabolic model of Staphylothermus marinus (strain ATCC 43588 / DSM 3639 / F1). It holds 1 reaction and 1 gene.
The model assigns no subsystems; reactions are grouped by the KEGG pathway of their KEGG reaction, so a group may be only a fragment of its pathway. Arrows are two-way because the pipeline did not curate directions.

1. L-tyrosine:2-oxoglutarate aminotransferase (MNXR32524_i), EC 2.6.1.1, 2.6.1.5, 2.6.1.57, 2.6.1.9
   2-oxoglutarate + L-tyrosine zwitterion <=> 3-(4-hydroxyphenyl)pyruvate + L-glutamate  (intracellular)
   Genes: SMAR_RS01385